One subsystem of AGORA2 Campylobacter jejuni subsp jejuni LMG 9081, a genome-scale metabolic model of Campylobacter jejuni subsp jejuni LMG 9081, version 2.01: 5 reactions and 6 genes.

reaction | equation | compartment | EC | gene rule | PMID
5aizc decarboxylase | 5-amino-1-(5-phospho-D-ribosyl)imidazole-4-carboxylate + H+ => 5-amino-1-(5-phospho-D-ribosyl)imidazole + CO2 | cytosol | 4.1.1.21 | (CJE139_RS00320 and unknown gene) or CJE139_RS00320 | -
5-Hydroxyisourate amidohydrolase | 5-Hydroxyisourate + H2O <=> 5-Hydroxy-2-oxo-4-ureido-2,5-dihydro-1H-imidazole-5-carboxylate + H+ | cytosol | - | WP_002884426.1 or WP_002876170.1 or CJE139_RS01745 | -
adenosine hydrolase | Adenosine + H2O => Adenine + D-ribose | cytosol | 3.2.2.8 | CJE139_RS04760 | -
5-Ureido-4-imidazole carboxylate hydrolase | 5-Ureido-4-imidazole carboxylate + H2O + 2 H+ <=> 4-Amino-5-imidazolecarboxylic acid + CO2 + Ammonium | cytosol | - | CJE139_RS02390 | -
Ureidoglycine aminohydrolase | H2O + Ureidoglycine <=> Ammonium + (-)-Ureidoglycolate | cytosol | 3.5.3.26 | CJE139_RS02390 | -

Genes: CJE139_RS00320, WP_002884426.1, WP_002876170.1, CJE139_RS01745, CJE139_RS04760, CJE139_RS02390

Subsystem: Purine catabolism